Nicotinate and nicotinamide metabolism - Staphylococcus aureus subsp. aureus TCH60
KEGG pathway suq00760
Organism: Staphylococcus aureus subsp. aureus TCH60 (Prokaryotes > Bacteria > Bacilli > Staphylococcus)
Derived from the reference map by orthology, which does not show that the pathway is active here.
Class: Metabolism > Metabolism of cofactors and vitamins

Reactions:
Nicotinate D-ribonucleotide <=> Deamino-NAD+. ATP + Nicotinate D-ribonucleotide <=> Diphosphate + Deamino-NAD+ (R03005, EC 2.7.7.18). Catalysed by nicotinate-nucleotide adenylyltransferase: nadD (HMPREF0772_11547).
Deamino-NAD+ => NAD+. ATP + Deamino-NAD+ + Ammonia <=> AMP + Diphosphate + NAD+ (R00189, EC 6.3.1.5). Catalysed by NAD+ synthase: nadE (HMPREF0772_11229).
Nicotinate D-ribonucleotide <=> Nicotinate. Nicotinate D-ribonucleotide + Diphosphate + ADP + Orthophosphate <=> Nicotinate + 5-Phospho-alpha-D-ribose 1-diphosphate + ATP + H2O + H+ (R01724, EC 6.3.4.21). Catalysed by nicotinate phosphoribosyltransferase: pncB (HMPREF0772_11228).
Nicotinate D-ribonucleoside <=> Nicotinate. Nicotinate D-ribonucleoside + Orthophosphate <=> Nicotinate + alpha-D-Ribose 1-phosphate + H+ (R02295, EC 2.4.2.1). Catalysed by purine-nucleoside phosphorylase: deoD (HMPREF0772_11052), deoD (HMPREF0772_10362).
Nicotinamide D-ribonucleotide <=> NAD+. ATP + Nicotinamide D-ribonucleotide <=> Diphosphate + NAD+ (R00137, EC 2.7.7.18). Catalysed by nicotinate-nucleotide adenylyltransferase: nadD.
NAD+ => NADP+. ATP + NAD+ <=> ADP + NADP+ (R00104, EC 2.7.1.23). Catalysed by NAD+ kinase: HMPREF0772_12230.
NAD+ => Nicotinamide. NAD+ + Histone N6-acetyl-L-lysine + H2O <=> Nicotinamide + Histone-L-lysine + O-Acetyl-ADP-ribose + H+ (R10633, EC 2.3.1.286). Catalysed by NAD-dependent protein deacetylase/lipoamidase: HMPREF0772_10994.
NAD+ => Nicotinamide. NAD+ + Protein N6-acetyl-L-lysine + H2O <=> Nicotinamide + Protein lysine + O-Acetyl-ADP-ribose + H+ (R10634, EC 2.3.1.286). Catalysed by NAD-dependent protein deacetylase/lipoamidase: HMPREF0772_10994.
Nicotinamide-beta-riboside <=> Nicotinamide. Nicotinamide-beta-riboside + Orthophosphate <=> Nicotinamide + alpha-D-Ribose 1-phosphate (R02294, EC 2.4.2.1). Catalysed by purine-nucleoside phosphorylase: deoD.
